Lactobacillus salivarius strain ZLS006 (Tjmoutinho/Lactobacillus): Valine, leucine and isoleucine degradation
Organism: Ligilactobacillus salivarius
4 reactions and 2 genes.
The model file names no subsystems; reactions are grouped by the subsystem or pathway that their identifiers have in BiGG, VMH, KEGG or MetaCyc, so a group may be only a fragment of its pathway.

reaction | equation | compartment | EC | gene rule | PMID
rxn02933_c: (2S,3S)-3-hydroxy-2-methylbutanoyl-CoA:NAD+ oxidoreductase | NAD + 2-methyl-3-hydroxy-butyryl-CoA ⇌ NADH + H+ + 2-Methylacetoacetyl-CoA | cytosol | 1.1.1.178, 1.1.1.35 | 1624__SBML_DOTOSBML_DOT__peg_._1637 or 1624__SBML_DOTOSBML_DOT__peg_._1637 | -
rxn01575_c: L-Isoleucine:2-oxoglutarate aminotransferase | 2-Oxoglutarate + L-Isoleucine ⇌ L-Glutamate + 3MOP | cytosol | 2.6.1.42 | 1624__SBML_DOTOSBML_DOT__peg_._1731 | -
rxn00903_c: L-Valine:2-oxoglutarate aminotransferase | 2-Oxoglutarate + L-Valine ⇌ L-Glutamate + 3-Methyl-2-oxobutanoate | cytosol | 2.6.1.42, 2.6.1.6 | 1624__SBML_DOTOSBML_DOT__peg_._1731 | -
rxn00806_c: L-Leucine:2-oxoglutarate aminotransferase | 2-Oxoglutarate + L-Leucine ⇌ L-Glutamate + 4MOP | cytosol | 2.6.1.42, 2.6.1.6, 2.6.1.67 | 1624__SBML_DOTOSBML_DOT__peg_._1731 | -